Path2Models BMID000000140828: Ubiquinone and other terpenoid-quinone biosynthesis
Organism: Erwinia amylovora (strain CFBP1430)
22 reactions and 23 genes.
The model assigns no subsystems; reactions are grouped by the KEGG pathway of their KEGG reaction, so a group may be only a fragment of its pathway. Arrows are two-way because the pipeline did not curate directions.

1. S-adenosyl-L-methionine:3-(all-trans-octaprenyl)benzene-1,2-diol 2-O-methyltransferase (MNXR3953_i), EC 2.1.1.222, 2.1.1.64
   H(+) + 2-methoxy-6-(all-trans-octaprenyl)phenol + S-adenosyl-L-homocysteine ⇌ S-adenosyl-L-methionine + 3-(all-trans-octaprenyl)benzene-1,2-diol  (intracellular)
   Genes: EAMY_2346 or MetaCyc_GCM3_1407_MONOMER or MetaCyc_GCM3_2400_MONOMER
   KEGG R04988

2. R04987 (MNXR15867_i), EC 1.14.13.-
   3-(all-trans-octaprenyl)benzene-1,2-diol + H2O + NADP(+) ⇌ H(+) + 2-octaprenylphenol + dioxygen + NADPH  (intracellular)
   Genes: EAMY_0214 or MetaCyc_GCM3_226_MONOMER
   KEGG R04987

3. 3-octaprenyl-4-hydroxybenzoate carboxy-lyase (MNXR3978_i), EC 4.1.1.-
   H(+) + 4-hydroxy-3-octaprenylbenzoate ⇌ CO(2) + 2-octaprenylphenol  (intracellular)
   Genes: EAMY_0220 or EAMY_2403 or MetaCyc_GCM3_232_MONOMER or MetaCyc_GCM3_2457_MONOMER
   KEGG R04986

4. 4-hydroxy-3-polyprenylbenzoate carboxy-lyase (MNXR59754_i), EC 4.1.1.-
   H(+) + 4-Hydroxy-3-polyprenylbenzoate ⇌ CO(2) + 2-Polyprenylphenol  (intracellular)
   Genes: EAMY_0220 or EAMY_2403
   KEGG R04985

5. 2-polyprenylphenol,NADPH:oxygen oxidoreductase (6-hydroxylating) (MNXR18370_i)
   H2O + NADP(+) + 2-Polyprenyl-6-hydroxyphenol ⇌ H(+) + dioxygen + 2-Polyprenylphenol + NADPH  (intracellular)
   Genes: EAMY_0214
   KEGG R08768

6. 4-Hydroxyphenylpyruvate:oxygen oxidoreductase (hydroxylating,decarboxylating) (MNXR120_i), EC 1.13.11.27
   CO(2) + homogentisate ⇌ 3-(4-hydroxyphenyl)pyruvate + dioxygen  (intracellular)
   Genes: EAMY_2050 or MetaCyc_GCM3_2100_MONOMER
   KEGG R02521

7. L-tyrosine:2-oxoglutarate aminotransferase (MNXR32524_i), EC 2.6.1.1, 2.6.1.5, 2.6.1.57, 2.6.1.9
   2-oxoglutarate + L-tyrosine zwitterion ⇌ 3-(4-hydroxyphenyl)pyruvate + L-glutamate  (intracellular)
   Genes: EAMY_1363 or EAMY_2222 or EAMY_3303 or MetaCyc_GCM3_3369_MONOMER
   KEGG R00734

8. R08773 (MNXR18374_i), EC 1.14.13.-
   H2O + 2-Polyprenyl-6-methoxy-1,4-benzoquinone ⇌ dioxygen + 2-Polyprenyl-6-methoxyphenol  (intracellular)
   Genes: EAMY_0637
   KEGG R08773

9. S-adenosyl-L-methionine:3-polyprenylcatechol 1-O-methyltransferase (MNXR18371_i), EC 2.1.1.222
   H(+) + S-adenosyl-L-homocysteine + 2-Polyprenyl-6-methoxyphenol ⇌ S-adenosyl-L-methionine + 2-Polyprenyl-6-hydroxyphenol  (intracellular)
   Genes: EAMY_2346
   KEGG R08769

10. R08781 (MNXR60921_i), EC 2.1.1.114, 2.1.1.64
   S-adenosyl-L-homocysteine + Ubiquinone ⇌ S-adenosyl-L-methionine + 2-Polyprenyl-3-methyl-5-hydroxy-6-methoxy-1,4-benzoquinone  (intracellular)
   Genes: EAMY_2346
   KEGG R08781

11. R08775 (MNXR60918_i), EC 1.14.13.-
   H2O + NADP(+) + 2-Polyprenyl-3-methyl-5-hydroxy-6-methoxy-1,4-benzoquinone ⇌ H(+) + dioxygen + NADPH + 2-Polyprenyl-3-methyl-6-methoxy-1,4-benzoquinone  (intracellular)
   Genes: EAMY_1137
   KEGG R08775

12. R08774 (MNXR60917_i), EC 2.1.1.201
   S-adenosyl-L-homocysteine + 2-Polyprenyl-3-methyl-6-methoxy-1,4-benzoquinone ⇌ S-adenosyl-L-methionine + 2-Polyprenyl-6-methoxy-1,4-benzoquinone  (intracellular)
   Genes: EAMY_0212
   KEGG R08774

13. R05614 (MNXR59897_i), EC 2.1.1.64
   H(+) + S-adenosyl-L-homocysteine + Ubiquinone-8 ⇌ S-adenosyl-L-methionine + 5-hydroxy-6-methoxy-3-methyl-2-octaprenyl-1,4-benzoquinone  (intracellular)
   Genes: EAMY_2346
   KEGG R05614

14. 2-Octaprenyl-3-methyl-6-methoxy-1,4-benzoquinone ,NADPH2:oxygen oxidoreductase (MNXR60025_i), EC 1.14.13.-
   H2O + NADP(+) + 5-hydroxy-6-methoxy-3-methyl-2-octaprenyl-1,4-benzoquinone ⇌ H(+) + dioxygen + NADPH + 2-Octaprenyl-3-methyl-6-methoxy-1,4-benzoquinone  (intracellular)
   Genes: EAMY_1137
   KEGG R06146

15. methyltransferase (MNXR56039_i), EC 2.1.1.163, 2.1.1.201
   H(+) + S-adenosyl-L-homocysteine + 2-Octaprenyl-3-methyl-6-methoxy-1,4-benzoquinone ⇌ S-adenosyl-L-methionine + 6-methoxy-2-octaprenyl-1,4-benzoquinone  (intracellular)
   Genes: EAMY_0212
   KEGG R04990

16. R04989 (MNXR36135_i), EC 1.14.13.-
   2-methoxy-6-(all-trans-octaprenyl)phenol + dioxygen + NADPH ⇌ 6-methoxy-2-octaprenyl-1,4-benzoquinone + H2O + NADP(+)  (intracellular)
   Genes: EAMY_0637
   KEGG R04989

17. R06859 (MNXR60302_i), EC 2.1.1.163
   H(+) + Phylloquinone + S-adenosyl-L-homocysteine ⇌ S-adenosyl-L-methionine + demethylphylloquinone  (intracellular)
   Genes: EAMY_0212
   KEGG R06859

18. S-adenosyl-L-methione:demethylmenaquinone methyltransferase (MNXR59755_i), EC 2.1.1.163
   H(+) + S-adenosyl-L-homocysteine + Menaquinone ⇌ S-adenosyl-L-methionine + 2-Demethylmenaquinone  (intracellular)
   Genes: EAMY_0212
   KEGG R04993

19. 4-(2-carboxyphenyl)-4-oxobutanoyl-CoA dehydratase (cyclizing) (MNXR32993_i), EC 4.1.3.36
   H2O + 1,4-dihydroxy-2-naphthoyl-CoA(4-) ⇌ H(+) + 4-(2'-carboxyphenyl)-4-oxobutyryl-CoA  (intracellular)
   Genes: MetaCyc_GCM3_2889_MONOMER
   KEGG R07263

20. chorismate pyruvate-lyase (4-hydroxybenzoate-forming) (MNXR1161_i), EC 4.1.3.40
   4-hydroxybenzoate + pyruvate ⇌ chorismate(2-)  (intracellular)
   Genes: EAMY_3331 or MetaCyc_GCM3_3397_MONOMER
   KEGG R01302

21. Polyisopentenylpyrolinate:4-hydroxybenzoate nonaprenyltransferase (MNXR59756_i), EC 2.5.1.-, 2.5.1.39
   H(+) + diphosphate(3-) + 4-Hydroxy-3-polyprenylbenzoate ⇌ 4-hydroxybenzoate + all-trans-Polyprenyl diphosphate  (intracellular)
   Genes: EAMY_3330
   KEGG R05000

22. all-trans-octaprenyl-diphosphate:4-hydroxybenzoate 3-octaprenyltransferase (MNXR55621_i), EC 2.5.1.-, 2.5.1.39
   4-hydroxybenzoate + all-trans-Octaprenyl diphosphate ⇌ diphosphate(3-) + 4-hydroxy-3-octaprenylbenzoate  (intracellular)
   Genes: EAMY_3330 or MetaCyc_GCM3_3396_MONOMER
   KEGG R05615